Organism: Escherichia coli ED1a
Category: Metabolite Pathway / Metabolic

Summary
Phospholipids are membrane components in E. coli. The major phospholipids of E. coli are phosphatidylethanolamine, phosphatidylglycerol, and cardiolipin. All phospholipids contain sn-glycerol-3-phosphate esterified with fatty acids at the sn-1 and sn-2 positions. The reaction starts from a glycerone phosphate (dihydroxyacetone phosphate) produced in glycolysis. The glycerone phosphate is transformed into an sn-glycerol 3-phosphate (glycerol 3 phosphate) by NADPH-driven glycerol-3-phosphate dehydrogenase. sn-Glycerol 3-phosphate is transformed to a 1-acyl-sn-glycerol 3-phosphate (lysophosphatidic acid). This can be achieved by an sn-glycerol-3-phosphate acyltransferase that interacts either with a long-chain acyl-CoA or with an acyl-[acp]. The 1-acyl-sn-glycerol 3-phosphate is transformed into a 1,2-diacyl-sn-glycerol 3-phosphate (phosphatidic acid) through a 1-acylglycerol-3-phosphate O-acyltransferase. This compound is then converted into a CPD-diacylglycerol through a CTP phosphatidate cytididyltransferase. CPD-diacylglycerol can be transformed either into an L-1-phosphatidylserine or an L-1-phosphatidylglycerol-phosphate through a phosphatidylserine synthase or a phosphatidylglycerophosphate synthase, respectively. The L-1-phosphatidylserine transforms into L-1-phosphatidylethanolamine through a phosphatidylserine decarboxylase. On the other hand, L-1-phosphatidylglycerol-phosphate gets transformed into an L-1-phosphatidyl-glycerol through a phosphatidylglycerophosphatase. These 2 products combine to produce a cardiolipin and an ethanolamine. The L-1 phosphatidyl-glycerol can also interact with cardiolipin synthase resulting in a glycerol and a cardiolipin.

References
PMID 8041620, PMID 9278503, PMID 16738553, PMID 10074094, PMID 6251087, PMID 6997313, PMID 1557036, PMID 2995358, PMID 2002065, PMID 9205837, PMID 3042771, PMID 7610040, PMID 3003065, PMID 8195097, PMID 9097040, PMID 2846511, PMID 8940025

Pathway: Phospholipid Biosynthesis CL(14:0/16:1(9Z)/14:0/19:0cycw7) (SMP0603300)